One carbon pool by folate in Bordetella bronchialis
Subsystem of 463025.4 (emmamglass/ProbioticsAndWomensHealth), a genome-scale metabolic model of Bordetella bronchialis. It holds 14 reactions and 19 genes.
The model file names no subsystems; reactions are grouped by the subsystem or pathway that their identifiers have in BiGG, VMH, KEGG or MetaCyc, so a group may be only a fragment of its pathway.
Gene identifiers with a prefix, such as tmr:Tmar_0918, appear to be sequence matches in KEGG and can belong to other species.

1. 10-Formyltetrahydrofolate:L-methionyl-tRNA N-formyltransferase, EC 2.1.2.9
   10-Formyltetrahydrofolate + L-Methionyl-tRNA <=> Tetrahydrofolate + N-Formylmethionyl-tRNA + H+  (cytosol)
   Genes: tmr:Tmar_0918 or cdn:BN940_10766 or bbro:BAU06_24205 or bbro:BAU06_24705 or exm:U719_10860 or bbro:BAU06_11210

2. N2-Formyl-N1-(5-phospho-D-ribosyl)glycinamide formyltransferase, EC 2.1.2.2
   N-Formyl-GAR + 2 H+ + Tetrahydrofolate <=> GAR + H2O + 5-10-Methenyltetrahydrofolate  (cytosol)
   Genes: bbro:BAU06_01665 or bbro:BAU06_16210

3. Methenyltetrahydrofolate Cyclohydrolase, EC 3.5.4.9
   H+ + 10-Formyltetrahydrofolate <=> 5-10-Methenyltetrahydrofolate + H2O  (cytosol)
   Genes: fna:OOM_0403 or bbro:BAU06_11180

4. Methylenetetrahydrofolate Dehydrogenase (Nadp+), EC 1.5.1.5
   NADPH + 5-10-Methenyltetrahydrofolate <=> NADP + 5-10-Methylenetetrahydrofolate  (cytosol)
   Genes: fna:OOM_0403 or bbro:BAU06_11180

5. 5-Methyltetrahydrofolate:Nad+ Oxidoreductase, EC 1.5.1.20
   5-10-Methylenetetrahydrofolate + NADH + H+ <=> 5-Methyltetrahydrofolate + NAD  (cytosol)
   Genes: bbro:BAU06_24475

6. 5,10-methylenetetrahydrofolate reductase (FADH)-(NADP), EC 1.5.1.20
   NADPH + H+ + 5-10-Methylenetetrahydrofolate <=> NADP + 5-Methyltetrahydrofolate  (cytosol)
   Genes: bbro:BAU06_24475

7. 5,6,7,8-Tetrahydrofolate:Nadp+ Oxidoreductase, EC 1.5.1.3
   Folate + 2 NADPH + 2 H+ <=> 2 NADP + Tetrahydrofolate  (cytosol)
   Genes: bbro:BAU06_02550 or this:HZT40_08735

8. 5,6,7,8-tetrahydrofolate:NADP+ oxidoreductase, EC 1.5.1.3
   NADP + Tetrahydrofolate <=> NADPH + H+ + Dihydrofolate  (cytosol)
   Genes: bbro:BAU06_02550 or this:HZT40_08735

9. Dihydrofolate:NAD+ oxidoreductase, EC 1.5.1.3
   NAD + Dihydrofolate <=> NADH + H+ + Folate  (cytosol)
   Genes: bbro:BAU06_02550 or this:HZT40_08735

10. 5,6,7,8-Tetrahydrofolate:NAD+ oxidoreductase, EC 1.5.1.3
   2 NAD + Tetrahydrofolate <=> 2 NADH + 2 H+ + Folate  (cytosol)
   Genes: bbro:BAU06_02550 or this:HZT40_08735

11. Dihydrofolate:NADP+ oxidoreductase, EC 1.5.1.3
   NADP + Dihydrofolate <=> NADPH + H+ + Folate  (cytosol)
   Genes: bbro:BAU06_02550 or this:HZT40_08735

12. 5,6,7,8-Tetrahydrofolate:NAD+ oxidoreductase, EC 1.5.1.3
   NADH + H+ + Dihydrofolate <=> NAD + Tetrahydrofolate  (cytosol)
   Genes: bbro:BAU06_02550 or this:HZT40_08735

13. 5-Formyltetrahydrofolate Cyclo-Ligase, EC 6.3.3.2
   5-Formyltetrahydrofolate + ATP => ADP + Phosphate + 5-10-Methenyltetrahydrofolate  (cytosol)
   Genes: lpil:LIP_0154 or bbro:BAU06_24445

14. RXN-6321, EC 2.1.2.10
   H+ + 5-Formyltetrahydrofolate => H2O + 5-10-Methenyltetrahydrofolate  (cytosol)
   Genes: age:AA314_08926 or nik:F5I99_18955 or bbro:BAU06_02505 or gbe:GbCGDNIH1_1824